De Novo Triacylglycerol Biosynthesis TG(20:1(11Z)/20:3(8Z,11Z,14Z)/24:1(15Z)) (SMP0034483, PW035385)

Organism: Homo sapiens
Category: Metabolic

Steps:
1. NADH + Dihydroxyacetone phosphate + Hydrogen Ion => NAD + Glycerol 3-phosphate; catalysed by Glycerol-3-phosphate dehydrogenase [NAD(+)], cytoplasmic (GPD1)
2. Gondoyl-CoA + Glycerol 3-phosphate => Coenzyme A + LPA(20:1(11Z)/0:0); catalysed by Glycerol-3-phosphate acyltransferase 1, mitochondrial (GPAM)
3. LPA(20:1(11Z)/0:0) + Dihomo-gamma-Linolenoyl-CoA => Coenzyme A + PA(20:1(11Z)/20:3(8Z,11Z,14Z)); catalysed by 1-acyl-sn-glycerol-3-phosphate acyltransferase alpha (AGPAT1)
4. Water + PA(20:1(11Z)/20:3(8Z,11Z,14Z)) => DG(20:1(11Z)/20:3(8Z,11Z,14Z)/0:0) + Phosphate; catalysed by Phosphatidate phosphatase LPIN1 (LPIN1)
5. Nervonoyl-CoA + DG(20:1(11Z)/20:3(8Z,11Z,14Z)/0:0) => Coenzyme A + TG(20:1(11Z)/20:3(8Z,11Z,14Z)/24:1(15Z)); catalysed by Diacylglycerol O-acyltransferase 1 (DGAT1)

Linked pathways:
Glycolysis via Dihydroxyacetone phosphate

Proteins:
Glycerol-3-phosphate acyltransferase 1, mitochondrial (GPAM, Q9HCL2); Glycerol-3-phosphate dehydrogenase [NAD(+)], cytoplasmic (GPD1, P21695); 1-acyl-sn-glycerol-3-phosphate acyltransferase alpha (AGPAT1, Q99943); Diacylglycerol O-acyltransferase 1 (DGAT1, O75907); Phosphatidate phosphatase LPIN1 (LPIN1, Q14693)

Metabolites:
Coenzyme A; DG(20:1(11Z)/20:3(8Z,11Z,14Z)/0:0); Dihomo-gamma-Linolenoyl-CoA; Dihydroxyacetone phosphate; Glycerol 3-phosphate; Gondoyl-CoA; Hydrogen Ion; LPA(20:1(11Z)/0:0); NAD; NADH; Nervonoyl-CoA; PA(20:1(11Z)/20:3(8Z,11Z,14Z)); Phosphate; TG(20:1(11Z)/20:3(8Z,11Z,14Z)/24:1(15Z)); Water

Summary:
A triglyceride (TG, triacylglycerol, TAG, or triacylglyceride) is an ester derived from glycerol and three fatty acids. Triglycerides are the main constituents of body fat in humans and other animals, as well as vegetable fat. They are also present in the blood to enable the bidirectional transference of adipose fat and blood glucose from the liver, and are a major component of human skin oils. (Wikipedia) De novo biosynthesis of triglycerides is also known as the phosphatidic acid pathway, and it is mainly associated with the liver and adipose tissue. All membrane-localized enzymes are coloured dark green in the image. First, dihydroxyacetone phosphate (or glycerone phosphate) from glycolysis is used by the cytosolic enzyme glycerol-3-phosphate dehydrogenase [NAD(+)] to synthesize sn-glycerol 3-phosphate. Second, the mitochondrial outer membrane enzyme glycerol-3-phosphate acyltransferase esterifies an acyl-group to the sn-1 position of sn-glycerol 3-phosphate to form 1-acyl-sn-glycerol 3-phosphate (lysophosphatidic acid or LPA). The next three steps are localized to the endoplasmic reticulum membrane. The enzyme 1-acyl-sn-glycerol-3-phosphate acyltransferase converts LPA into phosphatidic acid (1,2-diacyl-sn-glycerol 3-phosphate) by esterifying an acyl-group to the sn-2 position of the glycerol backbone. Next, magnesium-dependent phosphatidate phosphatase catalyzes the conversion of phosphatidic acid into diacylglycerol. Last, the enzyme diacylglycerol O-acyltransferase synthesizes triacylglycerol from diacylglycerol and a fatty acyl-CoA.

References:
PMID 18238778, PMID 21873652, PMID 16214399, PMID 8944226, PMID 24549054, PMID 7772607, PMID 14702039, PMID 17974005